A KEGG organism pathway
Organism: Chlamydia trachomatis Ia/SotonIa1 (Prokaryotes > Bacteria > Chlamydiota > Chlamydia)
Genes are placed on KEGG's reference pathway by orthology. The organism may not use every step.

Genes:
SOTONIA1_00717: putative outer membrane porin HofQ [K03219]
SOTONIA1_00091: type III secretion regulator YopN/LcrE/InvE/MxiC [K04058]
SOTONIA1_00595: flagellar MS-ring protein [K03222]
SOTONIA1_00598: type III secretion system protein [K03226]
SOTONIA1_00599: flagellar biosynthesis protein FliQ [K03227]
SOTONIA1_00600: flagellar biosynthesis protein FliR [K03228]
SOTONIA1_00093: type III secretion system protein [K03229]
SOTONIA1_00092: type III secretion system protein InvA [K03230]
SOTONIA1_00712: type III secretion system ATPase [K03224; EC 7.4.2.8]
SOTONIA1_00597: type III secretion system protein [K03223]
SOTONIA1_00608: putative outer membrane porin HofQ [K02453]
SOTONIA1_00606: type IV pilin biogenesis protein [K02455]
SOTONIA1_00607: hypothetical protein [K02454; EC 7.4.2.8]
SOTONIA1_00475: bifunctional preprotein translocase subunit SecD/SecF [K12257]
SOTONIA1_00332: preprotein translocase subunit SecE [K03073]
SOTONIA1_00370: preprotein translocase subunit SecG [K03075]
SOTONIA1_00544: preprotein translocase subunit SecY [K03076]
SOTONIA1_00793: preprotein translocase subunit YajC [K03210]
SOTONIA1_00262: putative inner membrane protein translocase component YidC [K03217]
SOTONIA1_00748: preprotein translocase subunit SecA [K03070; EC 7.4.2.8]
SOTONIA1_00879: signal recognition particle-docking protein FtsY [K03110]
SOTONIA1_00027: signal recognition particle protein [K03106; EC 3.6.5.4]

The pathway described above: Bacterial secretion system - Chlamydia trachomatis Ia/SotonIa1
KEGG pathway ctrh03070
Class: Environmental Information Processing > Membrane transport
